2-Oxocarboxylic acid metabolism - Amycolatopsis sp. BJA-103
KEGG pathway amyb01210
Organism: Amycolatopsis sp. BJA-103 (Prokaryotes > Bacteria > Actinomycetota > Amycolatopsis)
Projected from a reference pathway through KEGG orthologs, so not all of it need apply to this organism.
Class: Pathway map

2-Oxocarboxylic acids, also called 2-oxo acids and alpha-keto acids, are the most elementary set of metabolites that includes pyruvate (2-oxopropanoate), 2-oxobutanoate, oxaloacetate (2-oxosuccinate) and 2-oxoglutarate. This diagram illustrates the architecture of chain extension and modification reaction modules for 2-oxocarboxylic acids. The chain extension module RM001 is a tricarboxylic pathway where acetyl-CoA derived carbon is used to extend the chain length by one. The chain modification modules RM002 (including RM032) and RM033, together with a reductive amination step (RC00006 or RC00036), generate basic and branched-chain amino acids, respectively. The modification module RM030 is used in the biosynthesis of glucosinolates, a class of plant secondary metabolites, for conversion to oxime followed by addition of thio-glucose moiety. Furthermore, the chain extension from 2-oxoadipate to 2-oxosuberate is followed by coenzyme B biosynthesis in methonogenic archaea.

Valine/isoleucine biosynthesis, pyruvate => valine / 2-oxobutanoate => isoleucine (module M00019, complete in this genome)
(1) Pyruvate => (S)-2-Acetolactate. (S)-2-Acetolactate + CO2 <=> 2 Pyruvate (R00226, EC 2.2.1.6). Catalysed by acetolactate synthase I/II/III large subunit: BKN51_05665, BKN51_24700, BKN51_26855, BKN51_36030; acetolactate synthase I/III small subunit: BKN51_24695.
(2) (S)-2-Acetolactate <=> 3-Hydroxy-3-methyl-2-oxobutanoic acid (R05071, EC 1.1.1.86). Catalysed by ketol-acid reductoisomerase: BKN51_24690.
(3) 3-Hydroxy-3-methyl-2-oxobutanoic acid => (R)-2,3-Dihydroxy-3-methylbutanoate. (R)-2,3-Dihydroxy-3-methylbutanoate + NADP+ <=> 3-Hydroxy-3-methyl-2-oxobutanoic acid + NADPH + H+ (R04440, EC 1.1.1.86). Catalysed by ketol-acid reductoisomerase: BKN51_24690.
Alternative to steps 2-3: (S)-2-Acetolactate => (R)-2,3-Dihydroxy-3-methylbutanoate. (R)-2,3-Dihydroxy-3-methylbutanoate + NADP+ <=> (S)-2-Acetolactate + NADPH + H+ (R04439, EC 1.1.1.86). Catalysed by ketol-acid reductoisomerase: BKN51_24690.
(4) (R)-2,3-Dihydroxy-3-methylbutanoate => 3-Methyl-2-oxobutanoic acid. (R)-2,3-Dihydroxy-3-methylbutanoate <=> 3-Methyl-2-oxobutanoic acid + H2O (R04441, EC 4.2.1.9). Catalysed by dihydroxy-acid dehydratase: BKN51_10410, BKN51_24710.
(5) 3-Methyl-2-oxobutanoic acid <=> L-Valine. L-Valine + 2-Oxoglutarate <=> 3-Methyl-2-oxobutanoic acid + L-Glutamate (R01214, EC 2.6.1.42). Catalysed by branched-chain amino acid aminotransferase: BKN51_22235.
(6) New starting compound: 2-Oxobutanoate => (S)-2-Aceto-2-hydroxybutanoate. Pyruvate + 2-Oxobutanoate <=> (S)-2-Aceto-2-hydroxybutanoate + CO2 (R08648, EC 2.2.1.6). Catalysed by acetolactate synthase I/II/III large subunit: BKN51_05665, BKN51_24700, BKN51_26855, BKN51_36030; acetolactate synthase I/III small subunit: BKN51_24695.
(7) (S)-2-Aceto-2-hydroxybutanoate <=> (R)-3-Hydroxy-3-methyl-2-oxopentanoate (R05069, EC 1.1.1.86). Catalysed by ketol-acid reductoisomerase: BKN51_24690.
(8) (R)-3-Hydroxy-3-methyl-2-oxopentanoate => (R)-2,3-Dihydroxy-3-methylpentanoate. (R)-2,3-Dihydroxy-3-methylpentanoate + NADP+ <=> (R)-3-Hydroxy-3-methyl-2-oxopentanoate + NADPH + H+ (R05068, EC 1.1.1.86). Catalysed by ketol-acid reductoisomerase: BKN51_24690.
(9) (R)-2,3-Dihydroxy-3-methylpentanoate => (S)-3-Methyl-2-oxopentanoic acid. (R)-2,3-Dihydroxy-3-methylpentanoate <=> (S)-3-Methyl-2-oxopentanoic acid + H2O (R05070, EC 4.2.1.9). Catalysed by dihydroxy-acid dehydratase: BKN51_10410, BKN51_24710.
(10) (S)-3-Methyl-2-oxopentanoic acid <=> L-Isoleucine. L-Isoleucine + 2-Oxoglutarate <=> (S)-3-Methyl-2-oxopentanoic acid + L-Glutamate (R02199, EC 2.6.1.42). Catalysed by branched-chain amino acid aminotransferase: BKN51_22235.

Citrate cycle, first carbon oxidation, oxaloacetate => 2-oxoglutarate (module M00010, complete in this genome)
(1) Oxaloacetate + Acetyl-CoA => Citrate. Citrate + CoA <=> Acetyl-CoA + H2O + Oxaloacetate (R00351, EC 2.3.3.1, 2.3.3.5). Catalysed by citrate synthase: BKN51_15170, BKN51_29360, BKN51_29535.
(2) Citrate => Isocitrate. Citrate <=> cis-Aconitate + H2O (R01325, EC 4.2.1.3). Catalysed by aconitate hydratase: acnA (BKN51_11295). Then: Isocitrate <=> cis-Aconitate + H2O (R01900, EC 4.2.1.3). Catalysed by aconitate hydratase: acnA. Alternatively: Citrate <=> Isocitrate (R01324, EC 4.2.1.3). Catalysed by aconitate hydratase: acnA.
(3) Isocitrate => 2-Oxoglutarate. Isocitrate + NADP+ <=> Oxalosuccinate + NADPH + H+ (R01899, EC 1.1.1.42). Catalysed by isocitrate dehydrogenase: BKN51_38290. Then: Oxalosuccinate <=> 2-Oxoglutarate + CO2 (R00268, EC 1.1.1.42). Catalysed by isocitrate dehydrogenase: BKN51_38290. Alternatively: Isocitrate + NADP+ <=> 2-Oxoglutarate + CO2 + NADPH + H+ (R00267, EC 1.1.1.42). Catalysed by isocitrate dehydrogenase: BKN51_38290.

Ornithine biosynthesis, glutamate => ornithine (module M00028, complete in this genome)
(1) L-Glutamate => N-Acetyl-L-glutamate. Acetyl-CoA + L-Glutamate <=> CoA + N-Acetyl-L-glutamate (R00259, EC 2.3.1.1). Catalysed by amino-acid N-acetyltransferase: BKN51_03900; glutamate N-acetyltransferase / amino-acid N-acetyltransferase: BKN51_17735; N-acetylglutamate synthase: BKN51_39160.
(2) N-Acetyl-L-glutamate => N-Acetyl-L-glutamate 5-phosphate. ATP + N-Acetyl-L-glutamate <=> ADP + N-Acetyl-L-glutamate 5-phosphate (R02649, EC 2.7.2.8). Catalysed by acetylglutamate kinase: BKN51_17730.
(3) N-Acetyl-L-glutamate 5-phosphate => N-Acetyl-L-glutamate 5-semialdehyde. N-Acetyl-L-glutamate 5-semialdehyde + Orthophosphate + NADP+ <=> N-Acetyl-L-glutamate 5-phosphate + NADPH + H+ (R03443, EC 1.2.1.38). Catalysed by N-acetyl-gamma-glutamyl-phosphate reductase: BKN51_17740.
(4) N-Acetyl-L-glutamate 5-semialdehyde => N-Acetylornithine. N-Acetylornithine + 2-Oxoglutarate <=> N-Acetyl-L-glutamate 5-semialdehyde + L-Glutamate (R02283, EC 2.6.1.11). Catalysed by acetylornithine/N-succinyldiaminopimelate aminotransferase: BKN51_17725.
(5) N-Acetylornithine => L-Ornithine. N-Acetylornithine + L-Glutamate <=> L-Ornithine + N-Acetyl-L-glutamate (R02282, EC 2.3.1.35). Catalysed by glutamate N-acetyltransferase / amino-acid N-acetyltransferase: BKN51_17735.

Leucine biosynthesis, 2-oxoisovalerate => 2-oxoisocaproate (module M00432, complete in this genome)
(1) 3-Methyl-2-oxobutanoic acid + Acetyl-CoA => alpha-Isopropylmalate. alpha-Isopropylmalate + CoA <=> Acetyl-CoA + 3-Methyl-2-oxobutanoic acid + H2O (R01213, EC 2.3.3.13). Catalysed by 2-isopropylmalate synthase: BKN51_12350, BKN51_24640, BKN51_31615.
(2) alpha-Isopropylmalate => (2R,3S)-3-Isopropylmalate. alpha-Isopropylmalate <=> 2-Isopropylmaleate + H2O (R03968, EC 4.2.1.33). Catalysed by 3-isopropylmalate/(R)-2-methylmalate dehydratase large subunit: BKN51_24255; 3-isopropylmalate/(R)-2-methylmalate dehydratase small subunit: BKN51_24250. Then: (2R,3S)-3-Isopropylmalate <=> 2-Isopropylmaleate + H2O (R04001, EC 4.2.1.33). Catalysed by 3-isopropylmalate/(R)-2-methylmalate dehydratase large subunit: BKN51_24255; 3-isopropylmalate/(R)-2-methylmalate dehydratase small subunit: BKN51_24250.
(3) (2R,3S)-3-Isopropylmalate => 4-Methyl-2-oxopentanoate. (2R,3S)-3-Isopropylmalate + NAD+ <=> (2S)-2-Isopropyl-3-oxosuccinate + NADH + H+ (R04426, EC 1.1.1.85). Catalysed by 3-isopropylmalate dehydrogenase: BKN51_24645. Then: 4-Methyl-2-oxopentanoate + CO2 <=> (2S)-2-Isopropyl-3-oxosuccinate (R01652). Non-enzymatic.

Ectoine biosynthesis, aspartate => ectoine (module M00033, complete in this genome)
(1) L-Aspartate => 4-Phospho-L-aspartate. ATP + L-Aspartate <=> ADP + 4-Phospho-L-aspartate (R00480, EC 2.7.2.4). Catalysed by aspartate kinase: BKN51_13000, BKN51_31565.
(2) 4-Phospho-L-aspartate => L-Aspartate 4-semialdehyde. L-Aspartate 4-semialdehyde + Orthophosphate + NADP+ <=> 4-Phospho-L-aspartate + NADPH + H+ (R02291, EC 1.2.1.11). Catalysed by aspartate-semialdehyde dehydrogenase: BKN51_31560.
(3) L-Aspartate 4-semialdehyde => L-2,4-Diaminobutanoate. L-Glutamate + L-Aspartate 4-semialdehyde <=> 2-Oxoglutarate + L-2,4-Diaminobutanoate (R06977, EC 2.6.1.76). Catalysed by diaminobutyrate-2-oxoglutarate transaminase: BKN51_12990, BKN51_30315.
(4) L-2,4-Diaminobutanoate => N(gamma)-Acetyldiaminobutyrate. L-2,4-Diaminobutanoate + Acetyl-CoA <=> N(gamma)-Acetyldiaminobutyrate + CoA (R06978, EC 2.3.1.178). Catalysed by L-2,4-diaminobutyric acid acetyltransferase: BKN51_30320.
(5) N(gamma)-Acetyldiaminobutyrate => Ectoine. N(gamma)-Acetyldiaminobutyrate <=> H2O + Ectoine (R06979, EC 4.2.1.108). Catalysed by L-ectoine synthase: ectC (BKN51_30310).

Isoleucine biosynthesis, pyruvate => 2-oxobutanoate (module M00535, partly present)
(1) Pyruvate => (R)-2-Methylmalate. Reaction R07399. No gene is listed for this step.
(2) (R)-2-Methylmalate => 2-Methylmaleate. (R)-2-Methylmalate <=> 2-Methylmaleate + H2O (R03896, EC 4.2.1.35). Catalysed by 3-isopropylmalate/(R)-2-methylmalate dehydratase large subunit: BKN51_24255; 3-isopropylmalate/(R)-2-methylmalate dehydratase small subunit: BKN51_24250.
(3) 2-Methylmaleate => D-erythro-3-Methylmalate. 2-Methylmaleate + H2O <=> D-erythro-3-Methylmalate (R03898, EC 4.2.1.35). Catalysed by 3-isopropylmalate/(R)-2-methylmalate dehydratase large subunit: BKN51_24255; 3-isopropylmalate/(R)-2-methylmalate dehydratase small subunit: BKN51_24250.
(4) D-erythro-3-Methylmalate => 2-Oxobutanoate. 2-Oxobutanoate + CO2 + NADH + H+ <=> D-erythro-3-Methylmalate + NAD+ (R00994, EC 1.1.1.85). Catalysed by 3-isopropylmalate dehydrogenase: BKN51_24645.

Further reactions
Links 2-Oxoglutarate + L-Phenylalanine and L-Glutamate + Phenylpyruvate. L-Phenylalanine + 2-Oxoglutarate <=> Phenylpyruvate + L-Glutamate (R00694, EC 2.6.1.1). Catalysed by aspartate aminotransferase: BKN51_20730, BKN51_37280.
Links 2-Oxoglutarate + L-Tyrosine and L-Glutamate + 3-(4-Hydroxyphenyl)pyruvate. L-Tyrosine + 2-Oxoglutarate <=> 3-(4-Hydroxyphenyl)pyruvate + L-Glutamate (R00734, EC 2.6.1.1). Catalysed by aspartate aminotransferase: BKN51_20730, BKN51_37280.
2-Oxoglutarate => Succinyl-CoA. 2 Reduced ferredoxin + Succinyl-CoA + CO2 + 2 H+ <=> 2 Oxidized ferredoxin + 2-Oxoglutarate + CoA (R01197, EC 1.2.7.11, 1.2.7.3). Catalysed by 2-oxoglutarate/2-oxoacid ferredoxin oxidoreductase subunit alpha: BKN51_36935; 2-oxoglutarate/2-oxoacid ferredoxin oxidoreductase subunit beta: BKN51_36930.
2-Oxoglutarate => Succinyl-CoA. 2-Oxoglutarate + CoA + NAD+ <=> Succinyl-CoA + CO2 + NADH + H+ (R08549, EC 1.2.1.105). Catalysed by dihydrolipoyl dehydrogenase: BKN51_01120, BKN51_22300; multifunctional 2-oxoglutarate metabolism enzyme: kgd (BKN51_27075).
2-Oxoadipate => Glutaryl-CoA. 2-Oxoadipate + CoA + NAD+ <=> Glutaryl-CoA + CO2 + NADH + H+ (R01933, EC 1.2.1.-). Catalysed by dihydrolipoyl dehydrogenase: BKN51_01120, BKN51_22300.
2-Oxoadipate <=> L-2-Aminoadipate. L-2-Aminoadipate + 2-Oxoglutarate <=> 2-Oxoadipate + L-Glutamate (R01939, EC 2.6.1.39). Catalysed by 2-aminoadipate transaminase: BKN51_33960.
Pyruvate => Acetyl-CoA. Pyruvate + CoA + NAD+ <=> Acetyl-CoA + CO2 + NADH + H+ (R00209, EC 1.2.1.104). Catalysed by pyruvate dehydrogenase E1 component: BKN51_22525; dihydrolipoyl dehydrogenase: BKN51_01120, BKN51_22300; pyruvate dehydrogenase E2 component (dihydrolipoyllysine-residue acetyltransferase): BKN51_22305.
Pyruvate => Acetyl-CoA. 2 Reduced ferredoxin + Acetyl-CoA + CO2 + 2 H+ <=> 2 Oxidized ferredoxin + Pyruvate + CoA (R01196, EC 1.2.7.11). Catalysed by 2-oxoglutarate/2-oxoacid ferredoxin oxidoreductase subunit alpha: BKN51_36935; 2-oxoglutarate/2-oxoacid ferredoxin oxidoreductase subunit beta: BKN51_36930.
3-Methyl-2-oxobutanoic acid => 2-Methylpropanoyl-CoA. 3-Methyl-2-oxobutanoic acid + CoA + NAD+ <=> 2-Methylpropanoyl-CoA + CO2 + NADH + H+ (R01210, EC 1.2.1.25). Catalysed by 2-oxoisovalerate dehydrogenase E1 component subunit alpha: BKN51_13785, BKN51_33215; 2-oxoisovalerate dehydrogenase E1 component subunit beta: BKN51_13790, BKN51_33220; dihydrolipoyl dehydrogenase: BKN51_01120, BKN51_22300; 2-oxoisovalerate dehydrogenase E2 component (dihydrolipoyl transacylase): BKN51_13795, BKN51_33225.
2-Oxobutanoate <=> (S)-2-Aminobutanoate. (S)-2-Aminobutanoate + 2-Oxoglutarate <=> 2-Oxobutanoate + L-Glutamate (R10991, EC 2.6.1.42). Catalysed by branched-chain amino acid aminotransferase: BKN51_22235.
(S)-3-Methyl-2-oxopentanoic acid => (S)-2-Methylbutanoyl-CoA. (S)-3-Methyl-2-oxopentanoic acid + CoA + NAD+ <=> (S)-2-Methylbutanoyl-CoA + CO2 + NADH + H+ (R03171, EC 1.2.1.25). Catalysed by 2-oxoisovalerate dehydrogenase E1 component subunit alpha: BKN51_13785, BKN51_33215; 2-oxoisovalerate dehydrogenase E1 component subunit beta: BKN51_13790, BKN51_33220; dihydrolipoyl dehydrogenase: BKN51_01120, BKN51_22300; 2-oxoisovalerate dehydrogenase E2 component (dihydrolipoyl transacylase): BKN51_13795, BKN51_33225.
Oxaloacetate <=> L-Aspartate. L-Aspartate + 2-Oxoglutarate <=> Oxaloacetate + L-Glutamate (R00355, EC 2.6.1.1). Catalysed by aspartate aminotransferase: BKN51_20730, BKN51_37280.
alpha-Isopropylmalate => (2R,3S)-3-Isopropylmalate. (2R,3S)-3-Isopropylmalate <=> alpha-Isopropylmalate (R10170, EC 4.2.1.33). Catalysed by 3-isopropylmalate/(R)-2-methylmalate dehydratase large subunit: BKN51_24255; 3-isopropylmalate/(R)-2-methylmalate dehydratase small subunit: BKN51_24250.
(2R,3S)-3-Isopropylmalate => 4-Methyl-2-oxopentanoate. (2R,3S)-3-Isopropylmalate + NAD+ <=> 4-Methyl-2-oxopentanoate + CO2 + NADH + H+ (R10052, EC 1.1.1.85). Catalysed by 3-isopropylmalate dehydrogenase: BKN51_24645.
4-Methyl-2-oxopentanoate <=> L-Leucine. L-Leucine + 2-Oxoglutarate <=> 4-Methyl-2-oxopentanoate + L-Glutamate (R01090, EC 2.6.1.42). Catalysed by branched-chain amino acid aminotransferase: BKN51_22235.
4-Methyl-2-oxopentanoate => 3-Methylbutanoyl-CoA. 4-Methyl-2-oxopentanoate + CoA + NAD+ <=> 3-Methylbutanoyl-CoA + CO2 + NADH + H+ (R01651, EC 1.2.1.25). Catalysed by 2-oxoisovalerate dehydrogenase E1 component subunit alpha: BKN51_13785, BKN51_33215; 2-oxoisovalerate dehydrogenase E1 component subunit beta: BKN51_13790, BKN51_33220; dihydrolipoyl dehydrogenase: BKN51_01120, BKN51_22300; 2-oxoisovalerate dehydrogenase E2 component (dihydrolipoyl transacylase): BKN51_13795, BKN51_33225.
L-Alanine <=> Pyruvate. L-Alanine + Glyoxylate <=> Pyruvate + Glycine (R00369, EC 2.6.1.44, 2.6.1.-). Catalysed by alanine-glyoxylate transaminase / serine-glyoxylate transaminase / serine-pyruvate transaminase: BKN51_15530; 2-aminoadipate transaminase: BKN51_33960.
2-(2'-Methylthio)ethylmalic acid <=> 3-(2'-Methylthio)ethylmalic acid (R08620, EC 4.2.1.170). Catalysed by 3-isopropylmalate/(R)-2-methylmalate dehydratase large subunit: BKN51_24255.
Links 2-Oxo-5-methylthiopentanoic acid and Homomethionine. 2-Oxo-5-methylthiopentanoic acid + L-Amino acid <=> Homomethionine + 2-Oxo acid (R08622, EC 2.6.1.-). Catalysed by branched-chain amino acid aminotransferase: BKN51_22235.
2-(3'-Methylthio)propylmalic acid <=> 3-(3'-Methylthio)propylmalic acid (R08624, EC 4.2.1.170). Catalysed by 3-isopropylmalate/(R)-2-methylmalate dehydratase large subunit: BKN51_24255.
Links 2-Oxo-6-methylthiohexanoic acid and Dihomomethionine. 2-Oxo-6-methylthiohexanoic acid + L-Amino acid <=> Dihomomethionine + 2-Oxo acid (R08626, EC 2.6.1.-). Catalysed by branched-chain amino acid aminotransferase: BKN51_22235.
2-(4'-Methylthio)butylmalic acid <=> 3-(4'-Methylthio)butylmalic acid (R08628, EC 4.2.1.170). Catalysed by 3-isopropylmalate/(R)-2-methylmalate dehydratase large subunit: BKN51_24255.
2-(5'-Methylthio)pentylmalic acid <=> 3-(5'-Methylthio)pentylmalic acid (R08634, EC 4.2.1.170). Catalysed by 3-isopropylmalate/(R)-2-methylmalate dehydratase large subunit: BKN51_24255.
2-(6'-Methylthio)hexylmalic acid <=> 3-(6'-Methylthio)hexylmalic acid (R08641, EC 4.2.1.170). Catalysed by 3-isopropylmalate/(R)-2-methylmalate dehydratase large subunit: BKN51_24255.
2-(7'-Methylthio)heptylmalic acid <=> 3-(7'-Methylthio)heptylmalic acid (R08645, EC 4.2.1.170). Catalysed by 3-isopropylmalate/(R)-2-methylmalate dehydratase large subunit: BKN51_24255.

Modules complete in this genome
Valine/isoleucine biosynthesis, pyruvate => valine / 2-oxobutanoate => isoleucine (M00019)
Ornithine biosynthesis, glutamate => ornithine (M00028)
Ectoine biosynthesis, aspartate => ectoine (M00033)
Citrate cycle, first carbon oxidation, oxaloacetate => 2-oxoglutarate (M00010)
Citrate cycle, second carbon oxidation, 2-oxoglutarate => oxaloacetate (M00011)
Leucine biosynthesis, 2-oxoisovalerate => 2-oxoisocaproate (M00432)
Pyruvate oxidation, pyruvate => acetyl-CoA (M00307)
